SRR9220025.asm1 (Gibbons-Lab/2021_microbiome_course_data): Threonine and Lysine Metabolism
Organism: an organism or community that the file does not name
14 reactions and 15 genes.
The model file names no subsystems; reactions are grouped by the subsystem or pathway that their identifiers have in BiGG, VMH, KEGG or MetaCyc, so a group may be only a fragment of its pathway.

- L-Aspartate + ATP <=> 4-Phospho-L-aspartate + ADP in the cytosol. Aspartate kinase (EC 2.7.2.4), encoded by k141_39_54 or k141_46_18. Rhea 23776, 23777; KEGG R00480; MetaNetX MNXR96085.
- L-Aspartate 4-semialdehyde + NADP+ + Phosphate <=> 4-Phospho-L-aspartate + H+ + NADPH in the cytosol. Aspartate-semialdehyde dehydrogenase (EC 1.2.1.11), encoded by k141_46_17. Rhea 24284, 24285; KEGG R02291; MetaNetX MNXR96039.
- L-Allo-threonine + NADP+ <=> L-2-Amino-3-oxobutanoate + H+ + NADPH in the cytosol. L-allo-threonine dehydrogenase (EC 1.1.1.381), no gene assigned. Rhea 30055, 30056; KEGG R10851; MetaNetX MNXR96121.
- L-Homoserine + NADP+ <=> L-Aspartate 4-semialdehyde + H+ + NADPH in the cytosol. Homoserine dehydrogenase (NADPH) (EC 1.1.1.3), encoded by k141_39_54 or k141_46_18. Rhea 15761, 15762; KEGG R01775; MetaNetX MNXR100734.
- L-Aspartate 4-semialdehyde + Pyruvate => 2,3-Dihydrodipicolinate + 2 H2O + H+ in the cytosol. Dihydrodipicolinate synthase, encoded by k141_46_14. Rhea 14845, 14846; MetaNetX MNXR125801.
- 2,3-Dihydrodipicolinate + H+ + NADPH => NADP+ + 2,3,4,5-Tetrahydrodipicolinate in the cytosol. Dihydrodipicolinate reductase (NADPH) (EC 1.3.1.26), encoded by k141_46_15. MetaNetX MNXR134418.
- H2O + Succinyl-CoA + 2,3,4,5-Tetrahydrodipicolinate => CoA + N-Succinyl-2-L-amino-6-oxoheptanedioate in the cytosol. Tetrahydrodipicolinate succinylase (EC 2.3.1.117), encoded by k141_46_16. Rhea 17325, 17326; KEGG R04365; MetaNetX MNXR104806.
- 2-Oxoglutarate + N-Succinyl-LL-2,6-diaminoheptanedioate <=> L-Glutamate + N-Succinyl-2-L-amino-6-oxoheptanedioate in the cytosol. Succinyldiaminopimelate transaminase (EC 2.6.1.17), encoded by k141_46_20 or k141_9_145. Rhea 11960, 11961; KEGG R04475; MetaNetX MNXR104301.
- ATP + L-Homoserine => ADP + H+ + O-Phospho-L-homoserine in the cytosol. Homoserine kinase (EC 2.7.1.39), encoded by k141_14_92. Rhea 13985, 13986; KEGG R01771; MetaNetX MNXR100737.
- H2O + N-Succinyl-LL-2,6-diaminoheptanedioate => LL-2,6-Diaminoheptanedioate + Succinate in the cytosol. Succinyl-diaminopimelate desuccinylase (EC 3.5.1.18), encoded by k141_37_57 or k141_52_76 or k141_65_82. Rhea 22608, 22609; KEGG R02734; MetaNetX MNXR104300.
- LL-2,6-Diaminoheptanedioate <=> Meso-2,6-Diaminoheptanedioate in the cytosol. Diaminopimelate epimerase (EC 5.1.1.7), encoded by k141_46_13. Rhea 15393, 15394; KEGG R02735; MetaNetX MNXR97143.
- Meso-2,6-Diaminoheptanedioate + H+ => CO2 + L-Lysine in the cytosol. Diaminopimelate decarboxylase (EC 4.1.1.20), encoded by k141_46_12. Rhea 15101, 15102; KEGG R00451; MetaNetX MNXR97141.
- L-Threonine => Acetaldehyde + Glycine in the cytosol. Threonine aldolase (EC 4.1.2.48, 4.1.2.5), encoded by k141_10_92. Rhea 19625, 19626; KEGG R00751; MetaNetX MNXR104833.
- L-Allo-threonine => Acetaldehyde + Glycine in the cytosol. L-allo-Threonine Aldolase, encoded by k141_10_92.

Genes: k141_46_17, k141_39_54, k141_46_18, k141_46_12, k141_46_13, k141_46_15, k141_46_14, k141_14_92, k141_37_57, k141_52_76, k141_65_82, k141_46_20, k141_9_145, k141_46_16, k141_10_92